Cardiolipin Biosynthesis CL(16:0/20:3(11Z,14Z,17Z)/22:5(7Z,10Z,13Z,16Z,19Z)/18:2(9Z,12Z)) (SMP0207355)

Organism: Homo sapiens
Category: Metabolite Pathway / Metabolic

Reactions among these elements
1. Dihydroxyacetone phosphate + NADH => Glycerol 3-phosphate + NAD; enzyme: Glycerol-3-phosphate dehydrogenase [NAD(+)], cytoplasmic (GPD1)

Proteins
Glycerol-3-phosphate dehydrogenase [NAD(+)], cytoplasmic (GPD1, P21695); 1-Acyl-sn-glycerol-3-phosphate acyltransferase epsilon (AGPAT5, Q9NUQ2); Phosphatidate cytidylyltransferase 2 (CDS2, O95674); CDP-diacylglycerol--glycerol-3-phosphate 3-phosphatidyltransferase, mitochondrial (PGS1, Q32NB8); Phosphatidylglycerophosphatase and protein-tyrosine phosphatase 1 (PTPMT1, Q8WUK0); Cardiolipin synthase (CRLS1, Q9UJA2); Glycerol-3-phosphate acyltransferase

Genes in the diagram
GPAM

Metabolites
CDP-DG(22:5(7Z,10Z,13Z,16Z,19Z)/18:2(9Z,12Z)); Coenzyme A; Cytidine monophosphate; Cytidine triphosphate; Dihydroxyacetone phosphate; Eicosatrienoyl-CoA; Glycerol 3-phosphate; Hydrogen Ion; LysoPA(16:0/0:0); NAD; NADH; PG(16:0/16:0); Phosphate; Pyrophosphate; Water

Summary
Cardiolipin (CL) is an important component of the inner mitochondrial membrane where it constitutes about 20% of the total lipid composition. It is essential for the optimal function of numerous enzymes that are involved in mitochondrial energy metabolism (Wikipedia). Cardiolipin biosynthesis occurs mainly in the mitochondria, but there also exists an alternative synthesis route for CDP-diacylglycerol that takes place in the endoplasmic reticulum. This second route may supplement this pathway. All membrane-localized enzymes are coloured dark green in the image. First, dihydroxyacetone phosphate (or glycerone phosphate) from glycolysis is used by the cytosolic enzyme glycerol-3-phosphate dehydrogenase [NAD(+)] to synthesize sn-glycerol 3-phosphate. Second, the mitochondrial outer membrane enzyme glycerol-3-phosphate acyltransferase esterifies an acyl-group to the sn-1 position of sn-glycerol 3-phosphate to form 1-acyl-sn-glycerol 3-phosphate (lysophosphatidic acid or LPA). Third, the enzyme 1-acyl-sn-glycerol-3-phosphate acyltransferase converts LPA into phosphatidic acid (PA or 1,2-diacyl-sn-glycerol 3-phosphate) by esterifying an acyl-group to the sn-2 position of the glycerol backbone. PA is then transferred to the inner mitochondrial membrane to continue cardiolipin synthesis. Fourth, magnesium-dependent phosphatidate cytidylyltransferase catalyzes the conversion of PA into CDP-diacylglycerol. Fifth, CDP-diacylglycerol--glycerol-3-phosphate 3-phosphatidyltransferase synthesizes phosphatidylglycerophosphate (PGP). Sixth, phosphatidylglycerophosphatase and protein-tyrosine phosphatase dephosphorylates PGP to form phosphatidylglycerol (PG). Last, cardiolipin synthase catalyzes the synthesis of cardiolipin by transferring a phosphatidyl group from a second CDP-diacylglycerol to PG. It requires a divalent metal cation cofactor.

References
PMID 16678169, PMID 21173190, PMID 22409430, PMID 16460752, PMID 24549054, PMID 7772607, PMID 14702039, PMID 17974005